Path2Models BMID000000142352: Naphthalene degradation
Organism: Pseudomonas sp. UW4
2 reactions and 2 genes.
The model assigns no subsystems; reactions are grouped by the KEGG pathway of their KEGG reaction, so a group may be only a fragment of its pathway. Arrows are two-way because the pipeline did not curate directions.

1. 1-hydroxymethylnaphthalene:NAD+ oxidoreductase, EC 1.1.1.1
   H(+) + NADH(2-) + 1-naphthaldehyde <-> (1-naphthyl)methanol + NAD(+)  (intracellular)
   Genes: PputUW4_01112 or PputUW4_02083
   KEGG R06917

2. (2-naphthyl)methanol:NAD+ oxidoreductase, EC 1.1.1.1, 1.1.1.90
   H(+) + NADH(2-) + 2-naphthaldehyde <-> (2-naphthyl)methanol + NAD(+)  (intracellular)
   Genes: PputUW4_01112 or PputUW4_02083
   KEGG R06927